Shigella dysenteriae M131649 SEED model (ModelSEED/ProjectNotebooks): Pyruvate metabolism I: anaplerotic reactions, PEP
Organism: Shigella dysenteriae M131649
6 reactions and 8 genes.

- NAD + D-Malate -> NADH + CO2 + Pyruvate in the cytosol. (R)-Malate:NAD+ oxidoreductase (decarboxylating) (EC 1.1.1.83), encoded by peg.2220.
- ATP + Pyruvate <-> ADP + Phosphoenolpyruvate in the cytosol. ATP:pyruvate O2-phosphotransferase (EC 2.7.1.40), encoded by peg.111 or peg.3099.
- H2O + ATP + Pyruvate -> Phosphate + AMP + Phosphoenolpyruvate + H+ in the cytosol. ATP:pyruvate,water phosphotransferase (EC 2.7.9.2), encoded by peg.5434.
- NAD + L-Malate -> NADH + CO2 + Pyruvate in the cytosol. (S)-Malate:NADP+ oxidoreductase(oxaloacetate-decarboxylating) (EC 1.1.1.38), encoded by peg.5353 or peg.5354.
- NADP + L-Malate -> NADPH + CO2 + Pyruvate in the cytosol. (S)-Malate:NADP+ oxidoreductase(oxaloacetate-decarboxylating) (EC 1.1.1.38), encoded by peg.1371.
- ATP + Oxaloacetate + H+ -> ADP + CO2 + Phosphoenolpyruvate in the cytosol. ATP:oxaloacetate carboxy-lyase (transphosphorylating) (EC 4.1.1.49), encoded by peg.4667.

Genes: peg.2220, peg.5353, peg.5354, peg.1371, peg.111, peg.3099, peg.4667, peg.5434